Pathway: Carbon metabolism - Rhizobium acidisoli
KEGG pathway rad01200
Organism: Rhizobium acidisoli (Prokaryotes > Bacteria > Alphaproteobacteria > Rhizobium)
Genes are placed on KEGG's reference pathway by orthology. The organism may not use every step.
Class: Pathway map

Pentose phosphate pathway (Pentose phosphate cycle) (module M00004, complete in this genome):
(1) beta-D-Glucose 6-phosphate => D-Glucono-1,5-lactone 6-phosphate. beta-D-Glucose 6-phosphate + NADP+ <=> D-Glucono-1,5-lactone 6-phosphate + NADPH + H+ (R02736, EC 1.1.1.363, 1.1.1.49). Catalysed by glucose-6-phosphate 1-dehydrogenase: zwf (CO657_01895), CO657_04425. Alternatively: beta-D-Glucose 6-phosphate + NAD+ <=> D-Glucono-1,5-lactone 6-phosphate + NADH + H+ (R10907, EC 1.1.1.363). Catalysed by glucose-6-phosphate 1-dehydrogenase: zwf, CO657_04425.
(2) D-Glucono-1,5-lactone 6-phosphate => 6-Phospho-D-gluconate. D-Glucono-1,5-lactone 6-phosphate + H2O <=> 6-Phospho-D-gluconate (R02035, EC 3.1.1.31). Catalysed by 6-phosphogluconolactonase: pgl (CO657_01890).
(3) 6-Phospho-D-gluconate => D-Ribulose 5-phosphate. 6-Phospho-D-gluconate + NADP+ <=> D-Ribulose 5-phosphate + CO2 + NADPH + H+ (R01528, EC 1.1.1.44). Catalysed by 6-phosphogluconate dehydrogenase: gndA (CO657_10765), gnd (CO657_16615). Alternatively: 6-Phospho-D-gluconate + NAD+ <=> D-Ribulose 5-phosphate + CO2 + NADH + H+ (R10221, EC 1.1.1.343). Catalysed by 6-phosphogluconate dehydrogenase: gndA, gnd.
(4) D-Ribulose 5-phosphate <=> D-Xylulose 5-phosphate (R01529, EC 5.1.3.1). Catalysed by ribulose-phosphate 3-epimerase: CO657_09630, CO657_26175.
(5) From the product of step 3: D-Ribulose 5-phosphate <=> D-Ribose 5-phosphate. D-Ribose 5-phosphate <=> D-Ribulose 5-phosphate (R01056, EC 5.3.1.6). Catalysed by ribose 5-phosphate isomerase A: rpiA (CO657_10110).
(6) D-Ribose 5-phosphate + D-Xylulose 5-phosphate <=> Sedoheptulose 7-phosphate + D-Glyceraldehyde 3-phosphate. Sedoheptulose 7-phosphate + D-Glyceraldehyde 3-phosphate <=> D-Ribose 5-phosphate + D-Xylulose 5-phosphate (R01641, EC 2.2.1.1). Catalysed by transketolase: CO657_10215, CO657_10220, tkt (CO657_16655), tkt (CO657_24120), CO657_36350, CO657_36355.
(7) Sedoheptulose 7-phosphate + D-Glyceraldehyde 3-phosphate <=> D-Erythrose 4-phosphate + D-Fructose 6-phosphate (R08575, EC 2.2.1.2). Catalysed by transaldolase: tal (CO657_17695).
(8) D-Erythrose 4-phosphate + D-Xylulose 5-phosphate <=> D-Fructose 6-phosphate + D-Glyceraldehyde 3-phosphate. D-Fructose 6-phosphate + D-Glyceraldehyde 3-phosphate <=> D-Erythrose 4-phosphate + D-Xylulose 5-phosphate (R01067, EC 2.2.1.1). Catalysed by transketolase: CO657_10215, CO657_10220, tkt, CO657_36350, CO657_36355.
(9) D-Fructose 6-phosphate <=> alpha-D-Glucose 6-phosphate. alpha-D-Glucose 6-phosphate <=> D-Fructose 6-phosphate (R13199, EC 5.3.1.9). Catalysed by glucose-6-phosphate isomerase: CO657_00700; glucose-6-phosphate isomerase, archaeal: CO657_19650.
(10) alpha-D-Glucose 6-phosphate <=> beta-D-Glucose 6-phosphate (R02739, EC 5.3.1.9). Catalysed by glucose-6-phosphate isomerase: CO657_00700; glucose-6-phosphate isomerase, archaeal: CO657_19650.

Citrate cycle (TCA cycle, Krebs cycle) (module M00009, complete in this genome):
(1) Acetyl-CoA + Oxaloacetate <=> Citrate. Citrate + CoA <=> Acetyl-CoA + H2O + Oxaloacetate (R00351, EC 2.3.3.1). Catalysed by citrate synthase: gltA (CO657_08135), CO657_09180, CO657_09185.
(2) Citrate => Isocitrate. Citrate <=> cis-Aconitate + H2O (R01325, EC 4.2.1.3). Catalysed by aconitate hydratase: acnA (CO657_02995), acnA (CO657_19130). Then: Isocitrate <=> cis-Aconitate + H2O (R01900, EC 4.2.1.3). Catalysed by aconitate hydratase: acnA. Alternatively: Citrate <=> Isocitrate (R01324, EC 4.2.1.3). Catalysed by aconitate hydratase: acnA.
(3) Isocitrate => 2-Oxoglutarate. Isocitrate + NADP+ <=> Oxalosuccinate + NADPH + H+ (R01899, EC 1.1.1.42). Catalysed by isocitrate dehydrogenase: CO657_09800. Then: Oxalosuccinate <=> 2-Oxoglutarate + CO2 (R00268, EC 1.1.1.42). Catalysed by isocitrate dehydrogenase: CO657_09800. Alternatively: Isocitrate + NADP+ <=> 2-Oxoglutarate + CO2 + NADPH + H+ (R00267, EC 1.1.1.42). Catalysed by isocitrate dehydrogenase: CO657_09800.
(4) 2-Oxoglutarate + Enzyme N6-(lipoyl)lysine => [Dihydrolipoyllysine-residue succinyltransferase] S-succinyldihydrolipoyllysine. 2-Oxoglutarate + Thiamin diphosphate <=> 3-Carboxy-1-hydroxypropyl-ThPP + CO2 (R00621, EC 1.2.4.2). Catalysed by 2-oxoglutarate dehydrogenase E1 component: CO657_18840. Then: 3-Carboxy-1-hydroxypropyl-ThPP + Enzyme N6-(lipoyl)lysine <=> [Dihydrolipoyllysine-residue succinyltransferase] S-succinyldihydrolipoyllysine + Thiamin diphosphate (R03316, EC 1.2.4.2). Catalysed by 2-oxoglutarate dehydrogenase E1 component: CO657_18840. Alternatively: 2-Oxoglutarate + Enzyme N6-(lipoyl)lysine <=> [Dihydrolipoyllysine-residue succinyltransferase] S-succinyldihydrolipoyllysine + CO2 (R01700, EC 1.2.4.2). Catalysed by 2-oxoglutarate dehydrogenase E1 component: CO657_18840.
(5) [Dihydrolipoyllysine-residue succinyltransferase] S-succinyldihydrolipoyllysine => Succinyl-CoA + Enzyme N6-(dihydrolipoyl)lysine. Succinyl-CoA + Enzyme N6-(dihydrolipoyl)lysine <=> CoA + [Dihydrolipoyllysine-residue succinyltransferase] S-succinyldihydrolipoyllysine (R02570, EC 2.3.1.61). Catalysed by 2-oxoglutarate dehydrogenase E2 component (dihydrolipoamide succinyltransferase): odhB (CO657_18830).
(6) Enzyme N6-(dihydrolipoyl)lysine => Enzyme N6-(lipoyl)lysine. Enzyme N6-(dihydrolipoyl)lysine + NAD+ <=> Enzyme N6-(lipoyl)lysine + NADH + H+ (R07618, EC 1.8.1.4). Catalysed by dihydrolipoyl dehydrogenase: lpdA (CO657_08195), CO657_18805, lpdA (CO657_35185).
(7) Succinyl-CoA <=> Succinate. ATP + Succinate + CoA <=> ADP + Orthophosphate + Succinyl-CoA (R00405, EC 6.2.1.5). Catalysed by succinyl-CoA synthetase alpha subunit: sucD (CO657_18845); succinyl-CoA synthetase beta subunit: CO657_18855.
(8) Succinate <=> Fumarate. Quinone + Succinate <=> Hydroquinone + Fumarate (R02164, EC 1.3.5.1). Catalysed by succinate dehydrogenase flavoprotein subunit: CO657_18890; succinate dehydrogenase iron-sulfur subunit: CO657_18880; succinate dehydrogenase cytochrome b subunit: sdhC (CO657_18900); succinate dehydrogenase membrane anchor subunit: sdhD (CO657_18895), sdhD (CO657_36490).
(9) Fumarate <=> (S)-Malate. (S)-Malate <=> Fumarate + H2O (R01082, EC 4.2.1.2). Catalysed by fumarate hydratase, class I: CO657_10140; fumarate hydratase, class II: fumC (CO657_10130).
(10) (S)-Malate <=> Oxaloacetate. (S)-Malate + NAD+ <=> Oxaloacetate + NADH + H+ (R00342, EC 1.1.1.37). Catalysed by malate dehydrogenase: mdh (CO657_18860).

Glycolysis, core module involving three-carbon compounds (module M00002, complete in this genome):
(1) Glycerone phosphate <=> D-Glyceraldehyde 3-phosphate. D-Glyceraldehyde 3-phosphate <=> Glycerone phosphate (R01015, EC 5.3.1.1). Catalysed by triosephosphate isomerase (TIM): CO657_09205.
(2) D-Glyceraldehyde 3-phosphate <=> 3-Phospho-D-glyceroyl phosphate. D-Glyceraldehyde 3-phosphate + Orthophosphate + NAD+ <=> 3-Phospho-D-glyceroyl phosphate + NADH + H+ (R01061, EC 1.2.1.12). Catalysed by glyceraldehyde 3-phosphate dehydrogenase (phosphorylating): gap (CO657_16660).
(3) 3-Phospho-D-glyceroyl phosphate <=> 3-Phospho-D-glycerate. ATP + 3-Phospho-D-glycerate <=> ADP + 3-Phospho-D-glyceroyl phosphate (R01512, EC 2.7.2.3). Catalysed by phosphoglycerate kinase: pgk (CO657_16675).
(4) 3-Phospho-D-glycerate <=> 2-Phospho-D-glycerate. 2-Phospho-D-glycerate <=> 3-Phospho-D-glycerate (R01518, EC 5.4.2.11). Catalysed by 2,3-bisphosphoglycerate-dependent phosphoglycerate mutase: CO657_09985, CO657_21275.
(5) 2-Phospho-D-glycerate <=> Phosphoenolpyruvate. 2-Phospho-D-glycerate <=> Phosphoenolpyruvate + H2O (R00658, EC 4.2.1.11). Catalysed by enolase 1/2/3: CO657_08160.
(6) Phosphoenolpyruvate => Pyruvate. ATP + Pyruvate <=> ADP + Phosphoenolpyruvate (R00200, EC 2.7.1.40). Catalysed by pyruvate kinase: pyk (CO657_16920).

Glyoxylate cycle (module M00012, complete in this genome):
(1) Acetyl-CoA + Oxaloacetate <=> Citrate. Reaction R00351 (gltA, CO657_09180, CO657_09185), as in step 1 of module M00009.
(2) Citrate => cis-Aconitate. Reaction R01325 (acnA), as in step 2 of module M00009.
(3) cis-Aconitate => Isocitrate. Reaction R01900 (acnA), as in step 2 of module M00009.
(4) Isocitrate => Glyoxylate. Isocitrate <=> Succinate + Glyoxylate (R00479, EC 4.1.3.1). Catalysed by isocitrate/methylisocitrate lyase: aceA (CO657_01940).
(5) Acetyl-CoA + Glyoxylate <=> (S)-Malate. (S)-Malate + CoA <=> Acetyl-CoA + H2O + Glyoxylate (R00472, EC 2.3.3.9). Catalysed by malate synthase: CO657_20490.
(6) (S)-Malate <=> Oxaloacetate. Reaction R00342 (mdh), as in step 10 of module M00009.

Glycine cleavage system (module M00621, complete in this genome):
(1) Glycine + Lipoylprotein <=> [Protein]-S8-aminomethyldihydrolipoyllysine + CO2 (R03425, EC 1.4.4.2). Catalysed by glycine cleavage system P protein (glycine dehydrogenase): gcvP (CO657_09500).
(2) [Protein]-S8-aminomethyldihydrolipoyllysine + Tetrahydrofolate <=> Dihydrolipoylprotein + 5,10-Methylenetetrahydrofolate + Ammonia (R04125, EC 2.1.2.10). Catalysed by glycine cleavage system T protein (aminomethyltransferase): gcvT (CO657_09490), CO657_28940, CO657_29000.
(3) Dihydrolipoylprotein => Lipoylprotein. Dihydrolipoylprotein + NAD+ <=> Lipoylprotein + NADH + H+ (R03815, EC 1.8.1.4). Catalysed by dihydrolipoyl dehydrogenase: lpdA, CO657_18805.
(4) From the substrate of step 2: Glycine + Tetrahydrofolate => Ammonia + 5,10-Methylenetetrahydrofolate. Glycine + Tetrahydrofolate + NAD+ <=> 5,10-Methylenetetrahydrofolate + Ammonia + CO2 + NADH + H+ (R01221, EC 1.4.1.27). Catalysed by glycine cleavage system P protein (glycine dehydrogenase): gcvP; dihydrolipoyl dehydrogenase: lpdA, CO657_18805; glycine cleavage system T protein (aminomethyltransferase): gcvT, CO657_28940, CO657_29000; glycine cleavage system H protein: gcvH (CO657_09495).

Serine biosynthesis, glycerate-3P => serine (module M00020, complete in this genome):
(1) 3-Phospho-D-glycerate => 3-Phosphonooxypyruvate. 3-Phospho-D-glycerate + NAD+ <=> 3-Phosphonooxypyruvate + NADH + H+ (R01513, EC 1.1.1.95). Catalysed by D-3-phosphoglycerate dehydrogenase / 2-oxoglutarate reductase: CO657_16420, CO657_23050, CO657_27335.
(2) 3-Phosphonooxypyruvate => O-Phospho-L-serine. O-Phospho-L-serine + 2-Oxoglutarate <=> 3-Phosphonooxypyruvate + L-Glutamate (R04173, EC 2.6.1.52). Catalysed by phosphoserine aminotransferase: CO657_16425.
(3) O-Phospho-L-serine => L-Serine. O-Phospho-L-serine + H2O <=> L-Serine + Orthophosphate (R00582, EC 3.1.3.3). Catalysed by phosphoserine phosphatase: serB (CO657_12850).

Propanoyl-CoA metabolism, propanoyl-CoA => succinyl-CoA (module M00741, complete in this genome):
(1) Propanoyl-CoA => (S)-Methylmalonyl-CoA. ATP + Propanoyl-CoA + HCO3- <=> ADP + Orthophosphate + (S)-Methylmalonyl-CoA (R01859, EC 6.4.1.3). Catalysed by propionyl-CoA carboxylase alpha subunit: CO657_09415; propionyl-CoA carboxylase beta subunit: CO657_09445.
(2) (S)-Methylmalonyl-CoA => (R)-Methylmalonyl-CoA. (R)-Methylmalonyl-CoA <=> (S)-Methylmalonyl-CoA (R02765, EC 5.1.99.1). Catalysed by methylmalonyl-CoA/ethylmalonyl-CoA epimerase: mce (CO657_06425).
(3) (R)-Methylmalonyl-CoA <=> Succinyl-CoA (R00833, EC 5.4.99.2). Catalysed by methylmalonyl-CoA mutase: CO657_33665.

Cysteine biosynthesis, serine => cysteine (module M00021, complete in this genome):
(1) L-Serine => O-Acetyl-L-serine. L-Serine + Acetyl-CoA <=> O-Acetyl-L-serine + CoA (R00586, EC 2.3.1.30). Catalysed by serine O-acetyltransferase: cysE (CO657_07995), cysE (CO657_17415), CO657_23745.
(2) O-Acetyl-L-serine + Hydrogen sulfide => L-Cysteine. O-Acetyl-L-serine + Hydrogen sulfide <=> L-Cysteine + Acetate (R00897, EC 2.5.1.47). Catalysed by cysteine synthase: CO657_07305, cysK (CO657_22125).

CAM (Crassulacean acid metabolism), light (module M00169, complete in this genome):
(1) (S)-Malate <=> Pyruvate + CO2. (S)-Malate + NADP+ <=> Pyruvate + CO2 + NADPH + H+ (R00216, EC 1.1.1.40). Catalysed by malate dehydrogenase (oxaloacetate-decarboxylating)(NADP+): CO657_00165, CO657_10010.
(2) Pyruvate => Phosphoenolpyruvate. ATP + Pyruvate + Orthophosphate <=> AMP + Phosphoenolpyruvate + Diphosphate (R00206, EC 2.7.9.1). Catalysed by pyruvate, orthophosphate dikinase: CO657_03485.

Reductive pentose phosphate cycle (Calvin cycle) (module M00165, partly present):
(1) CO2 + D-Ribulose 1,5-bisphosphate => 3-Phospho-D-glycerate. Reaction R00024. No gene is listed for this step.
(2) 3-Phospho-D-glycerate <=> 3-Phospho-D-glyceroyl phosphate. Reaction R01512 (pgk), as in step 3 of module M00002.
(3) 3-Phospho-D-glyceroyl phosphate <=> D-Glyceraldehyde 3-phosphate. Reaction R01061 (gap), as in step 2 of module M00002.
(4) D-Glyceraldehyde 3-phosphate <=> Glycerone phosphate. Reaction R01015 (CO657_09205), as in step 1 of module M00002.
(5) D-Glyceraldehyde 3-phosphate + Glycerone phosphate <=> D-Fructose 1,6-bisphosphate. D-Fructose 1,6-bisphosphate <=> Glycerone phosphate + D-Glyceraldehyde 3-phosphate (R01068, EC 4.1.2.13). Catalysed by fructose-bisphosphate aldolase, class I: CO657_16680; fructose-bisphosphate aldolase, class II: CO657_24130; fructose-bisphosphate aldolase, class I: CO657_26205.
(6) D-Fructose 1,6-bisphosphate => D-Fructose 6-phosphate. D-Fructose 1,6-bisphosphate + H2O <=> D-Fructose 6-phosphate + Orthophosphate (R00762, EC 3.1.3.11). Catalysed by fructose-1,6-bisphosphatase I: CO657_24125.
(7) D-Fructose 6-phosphate + D-Glyceraldehyde 3-phosphate <=> D-Erythrose 4-phosphate + D-Xylulose 5-phosphate. Reaction R01067 (CO657_10215, CO657_10220, tkt, CO657_36350, CO657_36355), as in step 8 of module M00004.
(8) D-Erythrose 4-phosphate + Glycerone phosphate => Sedoheptulose 1,7-bisphosphate. Sedoheptulose 1,7-bisphosphate <=> Glycerone phosphate + D-Erythrose 4-phosphate (R01829, EC 4.1.2.13). Catalysed by fructose-bisphosphate aldolase, class I: CO657_16680; fructose-bisphosphate aldolase, class II: CO657_24130; fructose-bisphosphate aldolase, class I: CO657_26205.
(9) From the product of step 7: D-Erythrose 4-phosphate + D-Fructose 6-phosphate <=> Sedoheptulose 7-phosphate + D-Glyceraldehyde 3-phosphate. Reaction R08575 (tal), as in step 7 of module M00004.
(10) From the product of step 8: Sedoheptulose 1,7-bisphosphate => Sedoheptulose 7-phosphate. Reaction R01845. No gene is listed for this step.
(11) Sedoheptulose 7-phosphate + D-Glyceraldehyde 3-phosphate <=> D-Ribose 5-phosphate + D-Xylulose 5-phosphate. Reaction R01641 (CO657_10215, CO657_10220, tkt, CO657_36350, CO657_36355), as in step 6 of module M00004.
(12) D-Ribose 5-phosphate <=> D-Ribulose 5-phosphate. Reaction R01056 (rpiA), as in step 5 of module M00004.
(13) From the product of step 11: D-Xylulose 5-phosphate <=> D-Ribulose 5-phosphate. Reaction R01529 (CO657_09630, CO657_26175), as in step 4 of module M00004.
(14) D-Ribulose 5-phosphate => D-Ribulose 1,5-bisphosphate. Reaction R01523. No gene is listed for this step.

Semi-phosphorylative Entner-Doudoroff pathway, gluconate => glycerate-3P (module M00308, partly present):
(1) D-Gluconic acid => 2-Dehydro-3-deoxy-D-gluconate. Reaction R01538. No gene is listed for this step.
(2) 2-Dehydro-3-deoxy-D-gluconate => 2-Dehydro-3-deoxy-6-phospho-D-gluconate. ATP + 2-Dehydro-3-deoxy-D-gluconate <=> ADP + 2-Dehydro-3-deoxy-6-phospho-D-gluconate (R01541, EC 2.7.1.45). Catalysed by 2-dehydro-3-deoxygluconokinase: CO657_14530.
(3) 2-Dehydro-3-deoxy-6-phospho-D-gluconate <=> D-Glyceraldehyde 3-phosphate + Pyruvate (R05605, EC 4.1.2.14). Catalysed by 2-dehydro-3-deoxyphosphogluconate aldolase / (4S)-4-hydroxy-2-oxoglutarate aldolase: CO657_17470.
(4) D-Glyceraldehyde 3-phosphate <=> 3-Phospho-D-glyceroyl phosphate. Reaction R01061 (gap), as in step 2 of module M00002.
(5) 3-Phospho-D-glyceroyl phosphate <=> 3-Phospho-D-glycerate. Reaction R01512 (pgk), as in step 3 of module M00002.

Further reactions:
- Acetyl-CoA => Malonyl-CoA. ATP + Acetyl-CoA + HCO3- <=> ADP + Orthophosphate + Malonyl-CoA (R00742, EC 6.4.1.2). Catalysed by acetyl-CoA carboxylase, biotin carboxylase subunit: accC (CO657_07805), accC (CO657_34595); acetyl-CoA carboxylase carboxyl transferase subunit alpha: CO657_18510; acetyl-CoA carboxylase carboxyl transferase subunit beta: CO657_20340; acetyl-CoA carboxylase biotin carboxyl carrier protein: CO657_07810, CO657_34600.
- 3-Hydroxypropionyl-CoA => Propenoyl-CoA. 3-Hydroxypropionyl-CoA <=> Propenoyl-CoA + H2O (R03045, EC 4.2.1.17). Catalysed by 3-hydroxyacyl-CoA dehydrogenase / enoyl-CoA hydratase / 3-hydroxybutyryl-CoA epimerase: CO657_01130.
- Crotonoyl-CoA <=> (S)-3-Hydroxybutanoyl-CoA. (S)-3-Hydroxybutanoyl-CoA <=> Crotonoyl-CoA + H2O (R03026, EC 4.2.1.150, 4.2.1.17). Catalysed by short-chain-enoyl-CoA hydratase: CO657_06945; 3-hydroxyacyl-CoA dehydrogenase / enoyl-CoA hydratase / 3-hydroxybutyryl-CoA epimerase: CO657_01130.
- (S)-3-Hydroxybutanoyl-CoA <=> Acetoacetyl-CoA. (S)-3-Hydroxybutanoyl-CoA + NAD+ <=> Acetoacetyl-CoA + NADH + H+ (R01975, EC 1.1.1.35). Catalysed by 3-hydroxyacyl-CoA dehydrogenase / enoyl-CoA hydratase / 3-hydroxybutyryl-CoA epimerase: CO657_01130.
- Acetoacetyl-CoA <=> Acetyl-CoA. 2 Acetyl-CoA <=> CoA + Acetoacetyl-CoA (R00238, EC 2.3.1.9). Catalysed by acetyl-CoA C-acetyltransferase: CO657_01120, CO657_19550, CO657_28250, CO657_35160.
- Acetoacetyl-CoA <=> (R)-3-Hydroxybutanoyl-CoA. (R)-3-Hydroxybutanoyl-CoA + NADP+ <=> Acetoacetyl-CoA + NADPH + H+ (R01977, EC 1.1.1.36). Catalysed by acetoacetyl-CoA reductase: CO657_19545.
- (2S)-Ethylmalonyl-CoA <=> (2R)-Ethylmalonyl-CoA (R09979, EC 5.1.99.1). Catalysed by methylmalonyl-CoA/ethylmalonyl-CoA epimerase: mce.
- Pyruvate => Oxaloacetate. ATP + Pyruvate + HCO3- <=> ADP + Orthophosphate + Oxaloacetate (R00344, EC 6.4.1.1). Catalysed by pyruvate carboxylase: pyc (CO657_19635).
- alpha-D-Glucose => alpha-D-Glucose 6-phosphate. ATP + alpha-D-Glucose <=> ADP + alpha-D-Glucose 6-phosphate (R01786, EC 2.7.1.2). Catalysed by glucokinase: CO657_21290; glucokinase: CO657_26170.
- Hydrogen peroxide => Oxygen. 2 Hydrogen peroxide <=> Oxygen + 2 H2O (R00009, EC 1.11.1.6). Catalysed by catalase: CO657_07455.
- Glycine => L-Serine. 5,10-Methylenetetrahydrofolate + Glycine + H2O <=> Tetrahydrofolate + L-Serine (R00945, EC 2.1.2.1). Catalysed by glycine hydroxymethyltransferase: CO657_05940.
- D-Glycerate => 2-Phospho-D-glycerate. D-Glycerate + ATP <=> 2-Phospho-D-glycerate + ADP (R08572, EC 2.7.1.165). Catalysed by glycerate 2-kinase: CO657_07430.
- Acetate => Acetyl-CoA. ATP + Acetate + CoA <=> AMP + Diphosphate + Acetyl-CoA (R00235, EC 6.2.1.1). Catalysed by acetyl-CoA synthetase: CO657_18210, acs (CO657_20150).
- Formate + Tetrahydrofolate => 10-Formyltetrahydrofolate. Tetrahydrofolate + Formate + ATP <=> ADP + Orthophosphate + 10-Formyltetrahydrofolate (R00943, EC 6.3.4.3). Catalysed by formate--tetrahydrofolate ligase: CO657_14395.
- 10-Formyltetrahydrofolate => 5,10-Methenyltetrahydrofolate. 5,10-Methenyltetrahydrofolate + H2O <=> 10-Formyltetrahydrofolate + H+ (R01655, EC 3.5.4.9). Catalysed by methylenetetrahydrofolate dehydrogenase (NADP+) / methenyltetrahydrofolate cyclohydrolase: folD (CO657_01845).
- 5,10-Methenyltetrahydrofolate => 5,10-Methylenetetrahydrofolate. 5,10-Methylenetetrahydrofolate + NADP+ <=> 5,10-Methenyltetrahydrofolate + NADPH (R01220, EC 1.5.1.5). Catalysed by methylenetetrahydrofolate dehydrogenase (NADP+) / methenyltetrahydrofolate cyclohydrolase: folD.
- 5,10-Methylenetetrahydrofolate => 5-Methyltetrahydrofolate. 5-Methyltetrahydrofolate + NAD+ <=> 5,10-Methylenetetrahydrofolate + NADH + H+ (R07168, EC 1.5.1.54). Catalysed by methylenetetrahydrofolate reductase (NADH): metF (CO657_13275), CO657_33460.
- Propanoyl-CoA => Propenoyl-CoA. Electron-transferring flavoprotein + Propanoyl-CoA <=> Reduced electron-transferring flavoprotein + Propenoyl-CoA (R04432, EC 1.3.8.1). Catalysed by butyryl-CoA dehydrogenase: CO657_35165.
- 3-Oxopropanoate => Acetyl-CoA. 3-Oxopropanoate + CoA + NAD+ <=> Acetyl-CoA + CO2 + NADH + H+ (R00705, EC 1.2.1.18, 1.2.1.27). Catalysed by malonate-semialdehyde dehydrogenase (acetylating) / methylmalonate-semialdehyde dehydrogenase: mmsA (CO657_02015).
- 3-Oxopropanoate => Acetyl-CoA. 3-Oxopropanoate + CoA + NADP+ <=> Acetyl-CoA + CO2 + NADPH + H+ (R00706, EC 1.2.1.18). Catalysed by malonate-semialdehyde dehydrogenase (acetylating) / methylmalonate-semialdehyde dehydrogenase: mmsA.
- Oxaloacetate => Phosphoenolpyruvate. ATP + Oxaloacetate <=> ADP + Phosphoenolpyruvate + CO2 (R00341, EC 4.1.1.49). Catalysed by phosphoenolpyruvate carboxykinase (ATP): CO657_20410.
- D-Ribose 5-phosphate <=> 5-Phospho-alpha-D-ribose 1-diphosphate. ATP + D-Ribose 5-phosphate <=> AMP + 5-Phospho-alpha-D-ribose 1-diphosphate (R01049, EC 2.7.6.1). Catalysed by ribose-phosphate pyrophosphokinase: CO657_14130.
- (Z)-But-2-ene-1,2,3-tricarboxylate <=> (2S,3R)-3-Hydroxybutane-1,2,3-tricarboxylate. (2S,3R)-3-Hydroxybutane-1,2,3-tricarboxylate <=> (Z)-But-2-ene-1,2,3-tricarboxylate + H2O (R04425, EC 4.2.1.99). Catalysed by aconitate hydratase A / 2-methylisocitrate dehydratase: acnA.
- Pyruvate => Acetyl-CoA. Pyruvate + CoA + NAD+ <=> Acetyl-CoA + CO2 + NADH + H+ (R00209, EC 1.2.1.104). Catalysed by pyruvate dehydrogenase E1 component subunit alpha: pdhA (CO657_08170); pyruvate dehydrogenase E1 component subunit beta: CO657_08175; dihydrolipoyl dehydrogenase: lpdA, CO657_18805; pyruvate dehydrogenase E2 component (dihydrolipoyllysine-residue acetyltransferase): CO657_08180.
- Butanoyl-CoA => Crotonoyl-CoA. Butanoyl-CoA + FAD <=> FADH2 + Crotonoyl-CoA (R01175, EC 1.3.8.1). Catalysed by butyryl-CoA dehydrogenase: CO657_35165.
- (S)-3-Hydroxybutanoyl-CoA <=> Acetoacetyl-CoA. (S)-3-Hydroxybutanoyl-CoA + NADP+ <=> Acetoacetyl-CoA + NADPH + H+ (R01976, EC 1.1.1.157). Catalysed by 3-hydroxybutyryl-CoA dehydrogenase: CO657_18325.
- 2-Oxoglutarate => Succinyl-CoA. 2-Oxoglutarate + CoA + NAD+ <=> Succinyl-CoA + CO2 + NADH + H+ (R08549, EC 1.2.1.105). Catalysed by 2-oxoglutarate dehydrogenase E1 component: CO657_18840; dihydrolipoyl dehydrogenase: lpdA, CO657_18805; 2-oxoglutarate dehydrogenase E2 component (dihydrolipoamide succinyltransferase): odhB.
- alpha-D-Glucose 6-phosphate <=> beta-D-Fructose 6-phosphate (R02740, EC 5.3.1.9). Catalysed by glucose-6-phosphate isomerase: CO657_00700; glucose-6-phosphate isomerase, archaeal: CO657_19650.
- L-Serine => Ammonia + Pyruvate. L-Serine <=> Pyruvate + Ammonia (R00220, EC 4.3.1.17, 4.3.1.19). Catalysed by L-serine dehydratase: CO657_09350; threonine dehydratase: ilvA (CO657_07215), CO657_16885, eutB (CO657_26075), CO657_33775; L-serine/L-threonine ammonia-lyase: CO657_20040.
- Formate => CO2. Formate + NAD+ <=> H+ + CO2 + NADH (R00519, EC 1.17.1.9). Catalysed by formate dehydrogenase major subunit: CO657_18670; formate dehydrogenase iron-sulfur subunit: CO657_18675; formate dehydrogenase subunit delta: CO657_18660; formate dehydrogenase subunit gamma: CO657_18680.
- D-Gluconic acid => 6-Phospho-D-gluconate. ATP + D-Gluconic acid <=> ADP + 6-Phospho-D-gluconate (R01737, EC 2.7.1.12). Catalysed by gluconokinase: CO657_02060, CO657_34280.
- Formaldehyde => Formate. S-Formylglutathione + H2O <=> Formate + Glutathione (R00527, EC 3.1.2.12). Catalysed by S-formylglutathione hydrolase: fghA (CO657_27370).
- Formaldehyde => Formate. Formaldehyde + NAD+ + H2O <=> Formate + NADH + H+ (R00604, EC 1.2.1.46). Catalysed by glutathione-independent formaldehyde dehydrogenase: fdhA (CO657_34150).
- Formaldehyde => Formate. Glutathione + Formaldehyde <=> S-(Hydroxymethyl)glutathione (R06982, EC 4.4.1.22). Catalysed by S-(hydroxymethyl)glutathione synthase: gfa (CO657_27365).
- Formaldehyde => Formate. S-(Hydroxymethyl)glutathione + NAD+ <=> S-Formylglutathione + NADH + H+ (R06983, EC 1.1.1.284). Catalysed by S-(hydroxymethyl)glutathione dehydrogenase / alcohol dehydrogenase: CO657_09420, CO657_27375.
- Links beta-D-Glucose and D-Glucono-1,5-lactone. beta-D-Glucose + NAD+ <=> D-Glucono-1,5-lactone + NADH + H+ (R01520, EC 1.1.1.47). Catalysed by glucose 1-dehydrogenase: CO657_32525.
- D-Glucono-1,5-lactone => D-Gluconic acid. D-Glucono-1,5-lactone + H2O <=> D-Gluconic acid (R01519, EC 3.1.1.17). Catalysed by gluconolactonase: CO657_17870, CO657_29325, CO657_34255.
- Links beta-D-Glucose and D-Glucono-1,5-lactone. beta-D-Glucose + NADP+ <=> D-Glucono-1,5-lactone + NADPH + H+ (R01521, EC 1.1.1.47). Catalysed by glucose 1-dehydrogenase: CO657_32525.

Modules complete in this genome:
- Serine biosynthesis, glycerate-3P => serine (M00020)
- Cysteine biosynthesis, serine => cysteine (M00021)
- Citrate cycle, first carbon oxidation, oxaloacetate => 2-oxoglutarate (M00010)
- Citrate cycle, second carbon oxidation, 2-oxoglutarate => oxaloacetate (M00011)
- Glyoxylate cycle (M00012)
- Glycolysis, core module involving three-carbon compounds (M00002)
- Pentose phosphate pathway (Pentose phosphate cycle) (M00004)
- PRPP biosynthesis, ribose-5P => PRPP (M00005)
- Pentose phosphate pathway, oxidative phase, glucose-6P => ribulose-5P (M00006)
- Pentose phosphate pathway, non-oxidative phase, fructose-6P => ribose-5P (M00007)
- Citrate cycle (TCA cycle, Krebs cycle) (M00009)
- Propanoyl-CoA metabolism, propanoyl-CoA => succinyl-CoA (M00741)
- Glycine cleavage system (M00621)
- Pyruvate oxidation, pyruvate => acetyl-CoA (M00307)
- CAM (Crassulacean acid metabolism), light (M00169)
